Reactions with no subsystem in Sinorhizobium meliloti 1021 (part 2 of 2)
Subsystem of KBase model GCF_000006965.1, a genome-scale metabolic model of Sinorhizobium meliloti 1021. It holds 226 reactions and 229 genes.

- NADPH + H+ + 6-methyl-3-oxo-octanoyl-ACP <=> NADP + 6-methyl-3-hydroxy-octanoyl-ACP in the cytosol. 6-methyl-3-oxo-octanoyl-ACP:NADP+ oxidoreductase (EC 1.1.1.0), encoded by SMa0854 and SMc01157 and SMa1367 and SMc00572 and SMa0959 and SMc04391 and SMa1398.
- 6-methyl-3-hydroxy-octanoyl-ACP => H2O + 6-methyl-trans-oct-2-enoyl-ACP in the cytosol. 6-methyl-3-hydroxy-octanoyl-ACP hydro-lyase (EC 4.2.1.0), no gene assigned.
- NADH + H+ + 6-methyl-trans-oct-2-enoyl-ACP => NAD + 6-methyl-octanoyl-ACP in the cytosol. 6-methyl-trans-oct-2-enoyl-ACP:NAD+ oxidoreductase (A-specific) (EC 1.3.1.0), encoded by SMc00326 and SMc00005.
- Malonyl-acyl-carrierprotein- + 6-methyl-octanoyl-ACP => CO2 + ACP + 8-methyl-3-oxo-decanoyl-ACP in the cytosol. 6-methyl-octanoyl-ACP:malonyl-[acyl-carrier-protein] C-acyltransferase (decarboxylating) (EC 2.3.1.0), encoded by SMc04273 and SMa0853 and SMc01785 and SMc00574.
- NADPH + H+ + 8-methyl-3-oxo-decanoyl-ACP <=> NADP + 8-methyl-3-hydroxy-decanoyl-ACP in the cytosol. 8-methyl-3-oxo-decanoyl-ACP:NADP+ oxidoreductase (EC 1.1.1.0), encoded by SMa0854 and SMc01157 and SMa1367 and SMc00572 and SMa0959 and SMc04391 and SMa1398.
- 8-methyl-3-hydroxy-decanoyl-ACP => H2O + 8-methyl-trans-dec-2-enoyl-ACP in the cytosol. 8-methyl-3-hydroxy-decanoyl-ACP hydro-lyase (EC 4.2.1.0), no gene assigned.
- NADH + H+ + 8-methyl-trans-dec-2-enoyl-ACP => NAD + 8-methyl-decanoyl-ACP in the cytosol. 8-methyl-trans-dec-2-enoyl-ACP:NAD+ oxidoreductase (A-specific) (EC 1.3.1.0), encoded by SMc00326 and SMc00005.
- Malonyl-acyl-carrierprotein- + 8-methyl-decanoyl-ACP => CO2 + ACP + 10-methyl-3-oxo-dodecanoyl-ACP in the cytosol. 8-methyl-decanoyl-ACP:malonyl-[acyl-carrier-protein] C-acyltransferase (decarboxylating) (EC 2.3.1.0), encoded by SMc04273 and SMa0853 and SMc01785 and SMc00574.
- NADPH + H+ + 10-methyl-3-oxo-dodecanoyl-ACP <=> NADP + 10-methyl-3-hydroxy-dodecanoyl-ACP in the cytosol. 10-methyl-3-oxo-dodecanoyl-ACP:NADP+ oxidoreductase (EC 1.1.1.0), encoded by SMa0854 and SMc01157 and SMa1367 and SMc00572 and SMa0959 and SMc04391 and SMa1398.
- 10-methyl-3-hydroxy-dodecanoyl-ACP => H2O + 10-methyl-trans-dodec-2-enoyl-ACP in the cytosol. 10-methyl-3-hydroxy-dodecanoyl-ACP hydro-lyase (EC 4.2.1.0), no gene assigned.
- NADPH + H+ + 10-methyl-trans-dodec-2-enoyl-ACP => NADP + 10-methyl-dodecanoyl-ACP in the cytosol. 10-methyl-trans-dodec-2-enoyl-ACP:NADP+ oxidoreductase (A-specific) (EC 1.3.1.0), encoded by SM_b20493.
- Malonyl-acyl-carrierprotein- + 10-methyl-dodecanoyl-ACP => CO2 + ACP + 12-methyl-3-oxo-tetra-decanoyl-ACP in the cytosol. 10-methyl-dodecanoyl-ACP:malonyl-[acyl-carrier-protein] C-acyltransferase (decarboxylating) (EC 2.3.1.0), encoded by SMc04273 and SMa0853 and SMc01785 and SMc00574.
- NADPH + H+ + 12-methyl-3-oxo-tetra-decanoyl-ACP <=> NADP + 12-methyl-3-hydroxy-tetra-decanoyl-ACP in the cytosol. 12-methyl-3-oxo-tetra-decanoyl-ACP:NADP+ oxidoreductase (EC 1.1.1.0), encoded by SMa0854 and SMc01157 and SMa1367 and SMc00572 and SMa0959 and SMc04391 and SMa1398.
- 12-methyl-3-hydroxy-tetra-decanoyl-ACP => H2O + 12-methyl-trans-tetra-dec-2-enoyl-ACP in the cytosol. 12-methyl-3-hydroxy-tetra-decanoyl-ACP hydro-lyase (EC 4.2.1.0), no gene assigned.
- NADH + H+ + 12-methyl-trans-tetra-dec-2-enoyl-ACP => NAD + 12-methyl-tetra-decanoyl-ACP in the cytosol. 12-methyl-trans-tetra-dec-2-enoyl-ACP:NAD+ oxidoreductase (A-specific) (EC 1.3.1.0), encoded by SMc00326 and SMc00005.
- Malonyl-acyl-carrierprotein- + 12-methyl-tetra-decanoyl-ACP => CO2 + ACP + 14-methyl-3-oxo-hexa-decanoyl-ACP in the cytosol. 12-methyl-tetra-decanoyl-ACP:malonyl-[acyl-carrier-protein] C-acyltransferase (decarboxylating) (EC 2.3.1.0), encoded by SMc04273 and SMa0853 and SMc01785 and SMc00574.
- NADPH + H+ + 14-methyl-3-oxo-hexa-decanoyl-ACP <=> NADP + 14-methyl-3-hydroxy-hexa-decanoyl-ACP in the cytosol. 14-methyl-3-oxo-hexa-decanoyl-ACP:NADP+ oxidoreductase (EC 1.1.1.0), encoded by SMa0854 and SMc01157 and SMa1367 and SMc00572 and SMa0959 and SMc04391 and SMa1398.
- 14-methyl-3-hydroxy-hexa-decanoyl-ACP => H2O + 14-methyl-trans-hexa-dec-2-enoyl-ACP in the cytosol. 14-methyl-3-hydroxy-hexa-decanoyl-ACP hydro-lyase (EC 4.2.1.0), no gene assigned.
- NADPH + H+ + 14-methyl-trans-hexa-dec-2-enoyl-ACP => NADP + 14-methyl-hexa-decanoyl-ACP in the cytosol. 14-methyl-trans-hexa-dec-2-enoyl-ACP:NADP+ oxidoreductase (A-specific) (EC 1.3.1.0), encoded by SM_b20493.
- NADH + H+ + 14-methyl-trans-hexa-dec-2-enoyl-ACP => NAD + 14-methyl-hexa-decanoyl-ACP in the cytosol. 14-methyl-trans-hexa-dec-2-enoyl-ACP:NAD+ oxidoreductase (A-specific) (EC 1.3.1.0), encoded by SMc00326 and SMc00005.
- NADPH + H+ + 12-methyl-trans-tetra-dec-2-enoyl-ACP => NADP + 12-methyl-tetra-decanoyl-ACP in the cytosol. 12-methyl-trans-tetra-dec-2-enoyl-ACP:NADP+ oxidoreductase (A-specific) (EC 1.3.1.0), encoded by SM_b20493.
- NADH + H+ + 10-methyl-trans-dodec-2-enoyl-ACP => NAD + 10-methyl-dodecanoyl-ACP in the cytosol. 10-methyl-trans-dodec-2-enoyl-ACP:NAD+ oxidoreductase (A-specific) (EC 1.3.1.0), encoded by SMc00326 and SMc00005.
- NADPH + H+ + 8-methyl-trans-dec-2-enoyl-ACP => NADP + 8-methyl-decanoyl-ACP in the cytosol. 8-methyl-trans-dec-2-enoyl-ACP:NADP+ oxidoreductase (A-specific) (EC 1.3.1.0), encoded by SM_b20493.
- NADPH + H+ + 6-methyl-trans-oct-2-enoyl-ACP => NADP + 6-methyl-octanoyl-ACP in the cytosol. 6-methyl-trans-oct-2-enoyl-ACP:NADP+ oxidoreductase (A-specific) (EC 1.3.1.0), encoded by SM_b20493.
- NADH + H+ + 4-methyl-trans-hex-2-enoyl-ACP => NAD + 4-methyl-hexanoyl-ACP in the cytosol. 4-methyl-trans-hex-2-enoyl-ACP:NAD+ oxidoreductase (A-specific) (EC 1.3.1.0), encoded by SMc00326 and SMc00005.
- Citrate <=> Isocitrate in the cytosol. citrate hydroxymutase (EC 4.2.1.3), encoded by SMc03846. KEGG R01324.
- => DNA replication in the cytosol. DNA replication, encoded by SMc01375 and SMc01233 and SMc02782 and SMc02070 and SMc01461 and SMc02905 and SMc01567 and SM_b20912 and SMc01190 and SMc02496 and SMc01878 and SMc01231 and SMc00024 and SMc00415 and SMc01167 and SMc01761 and SMc02802 and SMc02069 and SMc01018 and SMc01364.
- H2O + gly-asp-L <=> Glycine + L-Aspartate in the cytosol. aminopeptidase (EC 3.4.13.18), encoded by (SM_b21002 and SMc00298) or SMc00585 or SMc02370 or SMc02825.
- H2O + Gly-Phe <=> Glycine + L-Phenylalanine in the cytosol. Gly-Phe aminopeptidase (EC 3.4.11.2), encoded by (SM_b21002 and SMc00298) or SMc00585 or SMc02370 or SMc02825.
- H2O + L-alanylglycine <=> Glycine + L-Alanine in the cytosol. aminopeptidase (EC 3.4.13.18), encoded by (SM_b21002 and SMc00298) or SMc00585 or SMc02370 or SMc02825.
- H2O + Gly-Tyr <=> Glycine + L-Tyrosine in the cytosol. Gly-Try aminopeptidase (EC 3.4.11.2), encoded by (SM_b21002 and SMc00298) or SMc00585 or SMc02370 or SMc02825.
- H2O + Gly-Gln <=> Glycine + L-Glutamine in the cytosol. aminopeptidase (EC 3.4.13.18), encoded by (SM_b21002 and SMc00298) or SMc00585 or SMc02370 or SMc02825.
- H2O + Gly-Cys <=> Glycine + L-Cysteine in the cytosol. Gly-Cys aminopeptidase (EC 3.4.11.2), encoded by (SM_b21002 and SMc00298) or SMc00585 or SMc02370 or SMc02825.
- H2O + gly-glu-L <=> L-Glutamate + Glycine in the cytosol. methionyl aminopeptidase, encoded by (SM_b21002 and SMc00298) or SMc00585 or SMc02370 or SMc02825.
- ATP + L-Glutamate + 10-Formyltetrahydrofolate => ADP + Phosphate + H+ + 10-Formyl-THF-L-glutamate in the cytosol. 10-Formyltetrahydrofolate:L-glutamate ligase (ADP-forming) (EC 6.3.2.12, 6.3.2.17), encoded by SMc02763. KEGG R01654.
- H2O + ala-L-glu-L <=> L-Glutamate + L-Alanine in the cytosol. methionyl aminopeptidase, encoded by (SM_b21002 and SMc00298) or SMc00585 or SMc02370 or SMc02825.
- 2-Oxoglutarate + 4-Hydroxy-L-glutamate <=> L-Glutamate + 4-Hydroxy-2-oxoglutarate in the cytosol. 4-Hydroxy-L-glutamate:2-oxoglutarate aminotransferase (EC 2.6.1.23), encoded by SMc02393 and SMc00294 and SMc04386 and SMc00387 and SMc00490 and SMc01578. KEGG R03266.
- L-Glutamate + H+ + L-3-Cyanoalanine => H2O + CO2 + gamma-Glutamyl-3-aminopropiononitrile in the cytosol. gamma-glutamyltranspeptidase family protein (EC 2.3.2.2), encoded by SM_b20585.
- H2O + ala-L-Thr-L <=> L-Alanine + L-Threonine in the cytosol. methionyl aminopeptidase, encoded by (SM_b21002 and SMc00298) or SMc00585 or SMc02370 or SMc02825.
- H2O + Ala-Gln <=> L-Alanine + L-Glutamine in the cytosol. aminopeptidase (EC 3.4.13.18), encoded by (SM_b21002 and SMc00298) or SMc00585 or SMc02370 or SMc02825.
- H2O + ala-L-asp-L <=> L-Alanine + L-Aspartate in the cytosol. aminopeptidase (EC 3.4.13.18), encoded by (SM_b21002 and SMc00298) or SMc00585 or SMc02370 or SMc02825.
- H2O + Ala-His <=> L-Alanine + L-Histidine in the cytosol. aminopeptidase (EC 3.4.13.18), encoded by (SM_b21002 and SMc00298) or SMc00585 or SMc02370 or SMc02825.
- H2O + H+ + met-L-ala-L <=> L-Alanine + L-Methionine in the cytosol. methionyl aminopeptidase, encoded by (SM_b21002 and SMc00298) or SMc00585 or SMc02370 or SMc02825.
- H2O + Gly-Met <=> Glycine + L-Methionine in the cytosol. aminopeptidase (EC 3.4.13.18), encoded by (SM_b21002 and SMc00298) or SMc00585 or SMc02370 or SMc02825.
- H2O + Gly-Leu <=> Glycine + L-Leucine in the cytosol. Gly-Leu aminopeptidase (EC 3.4.11.2), encoded by (SM_b21002 and SMc00298) or SMc00585 or SMc02370 or SMc02825.
- H2O + gly-asn-L <=> Glycine + L-Asparagine in the cytosol. methionyl aminopeptidase, encoded by (SM_b21002 and SMc00298) or SMc00585 or SMc02370 or SMc02825.
- NADPH + H+ + 14-methyl-trans-pentadec-2-enoyl-ACP => NADP + 14-methyl-pentadecanoyl-ACP in the cytosol. 14-methyl-trans-pentadec-2-enoyl-ACP:NADP+ oxidoreductase (A-specific) (EC 1.3.1.0), encoded by SM_b20493.
- NADPH + H+ + 10-methyl-trans-undec-2-enoyl-ACP => NADP + 10-methyl-undecanoyl-ACP in the cytosol. 10-methyl-trans-undec-2-enoyl-ACP:NADP+ oxidoreductase (A-specific) (EC 1.3.1.0), encoded by SM_b20493.
- Malonyl-acyl-carrierprotein- + 10-methyl-undecanoyl-ACP => CO2 + ACP + 12-methyl-3-oxo-tridecanoyl-ACP in the cytosol. 10-methyl-undecanoyl-ACP:malonyl-[acyl-carrier-protein] C-acyltransferase (decarboxylating) (EC 2.3.1.0), encoded by SMc04273 and SMa0853 and SMc01785 and SMc00574.
- NADPH + H+ + 12-methyl-3-oxo-tridecanoyl-ACP <=> NADP + 12-methyl-3-hydroxy-tridecanoyl-ACP in the cytosol. 12-methyl-3-oxo-tridecanoyl-ACP:NADP+ oxidoreductase (EC 1.1.1.0), encoded by SMa0854 and SMc01157 and SMa1367 and SMc00572 and SMa0959 and SMc04391 and SMa1398.
- NAD + TTP <=> NADP + H+ + dTDP in the cytosol. NAD kinase (dTTP) (EC 2.7.1.23), encoded by SMc01331.
- H2O + gly-pro-L => Glycine + L-Proline in the cytosol. methionyl aminopeptidase, encoded by (SM_b21002 and SMc00298) or SMc00585 or SMc02370 or SMc02825.
- O2 + 2 2-Methylbutyryl-CoA => 2 H2O + 2 Tiglyl-CoA in the cytosol. (S)-2-methylbutanoyl-CoA:oxygen 2,3-oxidoreductase (EC 1.3.99.2), encoded by SMa1400 and SMc01639.
- ATP + CoA + fa4 => PPi + AMP + fa4coa in the cytosol. FACOAL150(anteiso) (EC 6.2.1.3), encoded by SM_b20650 and SMc02162 and SMa0150 and SMc00592.
- NADPH + H+ + 8-methyl-trans-non-2-enoyl-ACP => NADP + 8-methyl-nonanoyl-ACP in the cytosol. 8-methyl-trans-non-2-enoyl-ACP:NADP+ oxidoreductase (A-specific) (EC 1.3.1.0), encoded by SM_b20493.
- Malonyl-acyl-carrierprotein- + 8-methyl-nonanoyl-ACP => CO2 + ACP + 10-methyl-3-oxo-undecanoyl-ACP in the cytosol. 8-methyl-nonanoyl-ACP:malonyl-[acyl-carrier-protein] C-acyltransferase (decarboxylating) (EC 2.3.1.0), encoded by SMc04273 and SMa0853 and SMc01785 and SMc00574.
- NADPH + H+ + 10-methyl-3-oxo-undecanoyl-ACP <=> NADP + 10-methyl-3-hydroxy-undecanoyl-ACP in the cytosol. 10-methyl-3-oxo-undecanoyl-ACP:NADP+ oxidoreductase (EC 1.1.1.0), encoded by SMa0854 and SMc01157 and SMa1367 and SMc00572 and SMa0959 and SMc04391 and SMa1398.
- NADPH + H+ + 6-methyl-trans-hept-2-enoyl-ACP => NADP + 6-methyl-heptanoyl-ACP in the cytosol. 6-methyl-trans-hept-2-enoyl-ACP:NADP+ oxidoreductase (A-specific) (EC 1.3.1.0), encoded by SM_b20493.
- Malonyl-acyl-carrierprotein- + 6-methyl-heptanoyl-ACP => CO2 + ACP + 8-methyl-3-oxo-nonanoyl-ACP in the cytosol. 6-methyl-heptanoyl-ACP:malonyl-[acyl-carrier-protein] C-acyltransferase (decarboxylating) (EC 2.3.1.0), encoded by SMc04273 and SMa0853 and SMc01785 and SMc00574.
- NADPH + H+ + 8-methyl-3-oxo-nonanoyl-ACP <=> NADP + 8-methyl-3-hydroxy-nonanoyl-ACP in the cytosol. 8-methyl-3-oxo-nonanoyl-ACP:NADP+ oxidoreductase (EC 1.1.1.0), encoded by SMa0854 and SMc01157 and SMa1367 and SMc00572 and SMa0959 and SMc04391 and SMa1398.
- ATP + H2CO3 + AIR => ADP + Phosphate + H+ + 5'-Phosphoribosyl-4-carboxy-5-aminoimidazole in the cytosol. NCAIR synthetase and NCAIR mutase, encoded by SMc04002 and SMc04001.
- NADH + H+ + 14-methyl-trans-pentadec-2-enoyl-ACP => NAD + 14-methyl-pentadecanoyl-ACP in the cytosol. 14-methyl-trans-pentadec-2-enoyl-ACP:NAD+ oxidoreductase (A-specific) (EC 1.3.1.0), encoded by SMc00326 and SMc00005.
- H2O + AIR <=> 0.5 O2 + Phosphate + H+ + Glycolaldehyde + Toxopyrimidine in the cytosol. 4-amino-5-hydroxymethyl-2-methylpyrimidine synthetase, encoded by SM_b20615.
- Acetyl-CoA + Carboxybiotin-carboxyl-carrier protein => Malonyl-CoA + Holo-[carboxylase] in the cytosol. Acetyl-CoA:carbon-dioxide ligase (ADP-forming) (EC 6.4.1.2), encoded by SMc02764 and SMc00690. KEGG R04386.
- NADH + H+ + 10-methyl-trans-undec-2-enoyl-ACP => NAD + 10-methyl-undecanoyl-ACP in the cytosol. 10-methyl-trans-undec-2-enoyl-ACP:NAD+ oxidoreductase (A-specific) (EC 1.3.1.0), encoded by SMc00326 and SMc00005.
- NADH + H+ + 6-methyl-trans-hept-2-enoyl-ACP => NAD + 6-methyl-heptanoyl-ACP in the cytosol. 6-methyl-trans-hept-2-enoyl-ACP:NAD+ oxidoreductase (A-specific) (EC 1.3.1.0), encoded by SMc00326 and SMc00005.
- H+ + dATP + GMP <=> GDP + dADP in the cytosol. guanylate kinase (GMP:dATP), encoded by SMc00577 and SM_b21170.
- => RNA transcription in the cytosol. RNA transcription, encoded by SMc01317 and SMc01563 and SMc03861 and SMc02652 and SMc01285 and SMc02912 and SMc01720 and SMc02700 and SMc01316.
- 2 H2O + Arabinan => 3 L-Arabinose in the cytosol. alpha-N-arabinofuranosidase (EC 3.2.1.55), encoded by SM_b20924.
- O2 + 4 H+ + 4 Cytochrome c2+ <=> 2 H2O + 4 Cytochrome c3+ in the cytosol. Ferrocytochrome-c:oxygen oxidoreductase (EC 1.7.2.1, 1.9.3.1), encoded by SMc01983 or (SMc00009 and SM_b21368 and SMa1104) or (SMa0769 and SMa0617 and SMa1213) or SMc01984 or SMc01982 or SMc03941 or (SM_b21370 and SMc00010) or SMc01985 or (SMa1214 and SMa0767 and SMa0616) or (SMa0615 and SMa1216 and SMa0766) or (SMa0612 and SMa0765 and SMa1220) or (SMc00013 and SM_b21370). KEGG R00081.
- H2O + NAD + Aminoacetaldehyde => NADH + Glycine + 2 H+ in the cytosol. aldehyde dehydrogenase (aminoacetaldehyde, NAD), encoded by SMc02689 and SM_b21301 and SMa1844 and SMa0796 and SMa0220 and SMc01588.
- H2O + Ala-Leu => L-Alanine + L-Leucine in the cytosol. aminopeptidase (EC 3.4.13.18), encoded by (SM_b21002 and SMc00298) or SMc00585 or SMc02370 or SMc02825.
- ATP + CoA + fa12 => PPi + AMP + fa12coa in the cytosol. FACOAL170(anteiso) (EC 6.2.1.3), encoded by SM_b20650 and SMc02162 and SMa0150 and SMc00592.
- O2 + 2-Octaprenyl-6-methoxyphenol => H2O + 2-Octaprenyl-6-methoxy-1,4-benzoquinone in the cytosol. 2-octaprenyl-6-methoxyphenol hydroxylase, encoded by SMc00316.
- => Protein biosynthesis in the cytosol. Protein biosynthesis, encoded by SMc01010 and SMc01300 and SMc00363 and SMc01352 and SMc02080 and SMc01152 and SMc03881 and SMc01303 and SMc03859 and SMc00908 and SMc01304 and SMc02551 and SMc01307 and SMc01301 and SMc01299 and SMc03934 and SMc01286 and SMc01100 and SMc01318 and SMc01305 and SMc00919 and SMc01296 and SMc01804 and SMc01302 and SMc01350 and SMc03863 and SMc03770 and SMc01353 and SMc01298 and SMc04320 and SMc04434 and SMc01308 and SMc01319 and SMc02804 and SMc01297 and SMc02940 and SMc01313 and SMc03990 and SMc00364 and SMc03172 and SMc00568 and SMc03173 and SMc01309 and SMc00366 and SMc04003 and SMc00526 and SMc02064 and SMc01293 and SMc00704 and SMc00851 and SMc00565 and SMc01369 and SMc01287 and SMc01121 and SMc01291 and SMc01756 and SMc00567 and SMc01294 and SMc01290 and SMc01803 and SMc01306 and SMc00323 and SMc01310 and SMc02101 and SMc01320 and SMc00475 and SMc01292 and SMc02073 and SMc01314 and SMc00855 and SMc00365 and SMc01295 and SMc01283 and SMc00485 and SMc01192 and SMc03772.
- NADPH + H+ + trans-Octodec-2-enoyl-ACP => NADP + Octodecanoyl-ACP in the cytosol. Octodecanoyl-ACP:NADP+ oxidoreductase (A-specific) (EC 1.3.1.0), encoded by SM_b20493.
- NADPH + H+ + 4-methyl-trans-pent-2-enoyl-ACP => NADP + 4-methyl-pentanoyl-ACP in the cytosol. 4-methyl-trans-pent-2-enoyl-ACP:NADP+ oxidoreductase (A-specific) (EC 1.3.1.0), encoded by SM_b20493.
- Malonyl-acyl-carrierprotein- + 4-methyl-pentanoyl-ACP => CO2 + ACP + 6-methyl-3-oxo-heptanoyl-ACP in the cytosol. 4-methyl-pentanoyl-ACP:malonyl-[acyl-carrier-protein] C-acyltransferase (decarboxylating) (EC 2.3.1.0), encoded by SMc04273 and SMa0853 and SMc01785 and SMc00574.
- NADPH + H+ + 6-methyl-3-oxo-heptanoyl-ACP <=> NADP + 6-methyl-3-hydroxy-heptanoyl-ACP in the cytosol. 6-methyl-3-oxo-heptanoyl-ACP:NADP+ oxidoreductase (EC 1.1.1.0), encoded by SMa0854 and SMc01157 and SMa1367 and SMc00572 and SMa0959 and SMc04391 and SMa1398.
- NADPH + H+ + 12-methyl-trans-tridec-2-enoyl-ACP => NADP + 12-methyl-tridecanoyl-ACP in the cytosol. 12-methyl-trans-tridec-2-enoyl-ACP:NADP+ oxidoreductase (A-specific) (EC 1.3.1.0), encoded by SM_b20493.
- Malonyl-acyl-carrierprotein- + 12-methyl-tridecanoyl-ACP => CO2 + ACP + 14-methyl-3-oxo-pentadecanoyl-ACP in the cytosol. 12-methyl-tridecanoyl-ACP:malonyl-[acyl-carrier-protein] C-acyltransferase (decarboxylating) (EC 2.3.1.0), encoded by SMc04273 and SMa0853 and SMc01785 and SMc00574.
- NADPH + H+ + 14-methyl-3-oxo-pentadecanoyl-ACP <=> NADP + 14-methyl-3-hydroxy-pentadecanoyl-ACP in the cytosol. 14-methyl-3-oxo-pentadecanoyl-ACP:NADP+ oxidoreductase (EC 1.1.1.0), encoded by SMa0854 and SMc01157 and SMa1367 and SMc00572 and SMa0959 and SMc04391 and SMa1398.
- H2O + Adenosine 3-5-bisphosphate => Phosphate + AMP in the cytosol. Adenosine 3',5'-bisphosphate 3'-phosphohydrolase (EC 3.1.3.7), encoded by SM_b21225 and SMc01952. KEGG R00188.
- ALCTT <=> 2-Oxo-3-hydroxyisovalerate in the cytosol. 2-Acetolactate methylmutase (EC 5.4.99.3), encoded by SMc04346. KEGG R03052.
- hexadecanoyl-acp + Malonyl-acyl-carrierprotein- => CO2 + ACP + 3-Oxooctodecanoyl-ACP in the cytosol. 3-Oxooctodecanoyl-ACP:malonyl-[acyl-carrier-protein] C-acyltransferase (decarboxylating) (EC 2.3.1.0), encoded by SMc04273 and SMa0853 and SMc01785 and SMc00574.
- NADPH + H+ + 3-Oxooctodecanoyl-ACP <=> NADP + 3-Hydroxyoctodecanoyl-ACP in the cytosol. 3-Hydroxyoctodecanoyl-ACP:NADP+ oxidoreductase (EC 1.1.1.0), encoded by SMa0854 and SMc01157 and SMa1367 and SMc00572 and SMa0959 and SMc04391 and SMa1398.
- H2O + 5-Hydroxyisourate => CO2 + H+ + (R)-Allantoin in the cytosol. rxn04132, no gene assigned. KEGG R06063.
- D-Glucose <=> D-Fructose in the cytosol. D-glucose aldose-ketose-isomerase (EC 5.3.1.5), encoded by SMc03163. KEGG R00307.
- ATP + D-Fructose <=> ADP + H+ + D-fructose-6-phosphate in the cytosol. ATP:D-fructose 6-phosphotransferase (EC 2.7.1.1, 2.7.1.4), encoded by SMc02164. KEGG R00760.
- D-mannose-6-phosphate <=> D-fructose-6-phosphate in the cytosol. D-mannose-6-phosphate aldose-ketose-isomerase (EC 5.3.1.8), encoded by SMc04463. KEGG R00772.
- PPi + D-fructose-6-phosphate <=> Phosphate + H+ + D-fructose-1,6-bisphosphate in the cytosol. diphosphate:D-fructose-6-phosphate 1-phosphotransferase (EC 2.7.1.90), encoded by SMc01852. KEGG R00764.
- D-glucose-6-phosphate <=> D-fructose-6-phosphate in the cytosol. D-glucose-6-phosphate aldose-ketose-isomerase (EC 5.3.1.9), encoded by SMc02163. KEGG R00771.
- ATP + DKH <=> ADP + H+ + DKHP in the cytosol. ATP:5-dehydro-2-deoxy-D-gluconate 6-phosphotransferase, encoded by SMc00432 and SMc01165.
- ATP + CoA + fa1 => PPi + AMP + fa1coa in the cytosol. FACOAL140(ISO) (EC 6.2.1.3), encoded by SM_b20650 and SMc02162 and SMa0150 and SMc00592.
- NADH + H+ + 4-methyl-trans-pent-2-enoyl-ACP => NAD + 4-methyl-pentanoyl-ACP in the cytosol. 4-methyl-trans-pent-2-enoyl-ACP:NAD+ oxidoreductase (A-specific) (EC 1.3.1.0), encoded by SMc00326 and SMc00005.
- NADH + H+ + 12-methyl-trans-tridec-2-enoyl-ACP => NAD + 12-methyl-tridecanoyl-ACP in the cytosol. 12-methyl-trans-tridec-2-enoyl-ACP:NAD+ oxidoreductase (A-specific) (EC 1.3.1.0), encoded by SMc00326 and SMc00005.
- H2O + trdox + Peptide-L-methionine <=> trdrd + Peptide-L-methionine (R)-S-oxide in the cytosol. peptide-methionine:thioredoxin-disulfide S-oxidoreductase (EC 1.8.4.12), encoded by SMa1894 and SMc00117 and SMc01724. KEGG R07607.
- H2O + Glycerone-phosphate => Phosphate + Glycerone in the cytosol. Glycerone phosphate phosphohydrolase (alkaline optimum) (EC 3.1.3.1, 3.1.3.2), encoded by SMc01907. KEGG R01010.
- H+ + Glycerol-3-phosphate + Palmitoyl-CoA => CoA + 1-hexadecanoyl-sn-glycerol 3-phosphate in the cytosol. glycerol-3-phosphate: acyl-coa acyltransferase (16:0) (EC 2.3.1.15), encoded by SMc01362 and SMc01784.
- Palmitoyl-CoA + 1-hexadecanoyl-sn-glycerol 3-phosphate => CoA + 1,2-dihexadecanoyl-sn-glycerol 3-phosphate in the cytosol. palmitoyl-1-acylglycerol-3-phosphate O-acyltransferase (EC 2.3.1.51), encoded by SMc01116 and SMc00714 and SMc02158.
- 4a-Hydroxytetrahydrobiopterin <=> H2O + Dihydrobiopterin in the cytosol. 4a-hydroxytetrahydrobiopterin hydro-lyase (EC 4.2.1.96), encoded by SMc03834. KEGG R04734.
- ATP + CoA + fa11 => PPi + AMP + fa11coa in the cytosol. FACOAL170(ISO) (EC 6.2.1.3), encoded by SM_b20650 and SMc02162 and SMa0150 and SMc00592.
- ATP + CoA + fa3 => PPi + AMP + fa3coa in the cytosol. FACOAL150(ISO) (EC 6.2.1.3), encoded by SM_b20650 and SMc02162 and SMa0150 and SMc00592.
- NAD + Dihydrolipoamide <=> NADH + H+ + Lipoamide in the cytosol. Dihydrolipoamide:NAD+ oxidoreductase (EC 1.8.1.4), encoded by SMc03204 or SMc02487 or SMc01035. KEGG R01698.
- NADH + H+ + 8-methyl-trans-non-2-enoyl-ACP => NAD + 8-methyl-nonanoyl-ACP in the cytosol. 8-methyl-trans-non-2-enoyl-ACP:NAD+ oxidoreductase (A-specific) (EC 1.3.1.0), encoded by SMc00326 and SMc00005.
- Phosphate + Glycogen <=> Glucose-1-phosphate + glycogen(n-1) in the cytosol. 1,4-alpha-glucan-branching enzyme, encoded by SMc04460.
- Pyrroloquinoline-quinone + Methanol => Formaldehyde + PQQH2 in the cytosol. rxn00847 (EC 1.1.99.8), encoded by SM_b20173.
- H2O + 5-Hydroxyisourate => CO2 + H+ + Allantoin in the cytosol. rxn04133, no gene assigned. KEGG R06064.
- H2O + Allantoin <=> Allantoate in the cytosol. Allantoin amidohydrolase (EC 3.5.2.5), encoded by SMa0552. KEGG R02424.
- NADH + H+ + Nitrous oxide => H2O + NAD + N2 in the cytosol. Nitrogen:(NAD) oxidoreductase (N2O-forming) (EC 1.7.99.6), encoded by SMa1182.
- H2O + NG,NG-Dimethyl-L-arginine => Citrulline + (CH3)2NH in the cytosol. Nomega,Nomega'-dimethyl-L-arginine dimethylamidohydrolase (EC 3.5.3.18), encoded by SM_b21304. KEGG R02513.
- H2O + Acetamide => NH3 + Acetate in the cytosol. Acetamide amidohydrolase (EC 3.5.1.4), encoded by SMc02442 and SMc01962. KEGG R00321.
- H2O + Cystathionine => NH3 + Pyruvate + Homocysteine in the cytosol. Cystathionine L-homocysteine-lyase (deaminating) (EC 4.4.1.8), encoded by SMc02117. KEGG R01285.
- TPP + ALCTT <=> Pyruvate + 2-Hydroxyethyl-ThPP in the cytosol. 2-Acetolactate pyruvate-lyase (carboxylating) (EC 2.2.1.6), encoded by SMc01430 and SM_b20400 and SMc01431. KEGG R03050.
- 2-Oxobutyrate + 2-Hydroxyethyl-ThPP <=> TPP + 2-Aceto-2-hydroxybutanoate in the cytosol. (S)-2-Aceto-2-hydroxybutanoate pyruvate-lyase (carboxylating) (EC 2.2.1.6), encoded by SMc01430 and SM_b20400 and SMc01431. KEGG R04673.
- NADH + H+ + trans-Octodec-2-enoyl-ACP => NAD + Octodecanoyl-ACP in the cytosol. trans-Octodec-2-enoyl-ACP:NAD+ oxidoreductase (A-specific) (EC 1.3.1.0), encoded by SMc00326 and SMc00005.
- O2 + 2 Isobutyryl-CoA => 2 H2O + 2 Methacrylyl-CoA in the cytosol. 2-Methylpropanoyl-CoA:oxygen 2,3-oxidoreductase (EC 1.3.99.2), encoded by SMa1400 and SMc01639.
- 2-Oxoglutarate + H+ + Isochorismate => CO2 + Pyruvate + SHCHC in the cytosol. menaquinone biosynthesis protein-related (EC 2.5.1.64, 4.1.1.71, 4.1.3.-), no gene assigned.
- Isopentenyldiphosphate + all-trans-Heptaprenyl diphosphate => PPi + H+ + Farnesylfarnesylgeraniol in the cytosol. rxn12008 (EC 2.5.1.-), no gene assigned. KEGG R05611.
- H+ + 5-Methylthioadenosine + L-Homoserine => H2O + S-Adenosyl-L-methionine in the cytosol. S-Adenosyl-L-methionine hydrolase (EC 3.3.1.2), no gene assigned. KEGG R00175.
- S-Adenosyl-L-methionine + Putrescine => CO2 + 5-Methylthioadenosine + Spermidine in the cytosol. Spermidine synthase, no gene assigned.